Cardiolipin Biosynthesis CL(20:5(5Z,8Z,11Z,14Z,17Z)/18:2(9Z,12Z)/22:5(7Z,10Z,13Z,16Z,19Z)/22:6(4Z,7Z,10Z,13Z,16Z,19Z)) (SMP0704919)

Organism: Rattus norvegicus
Category: Metabolite Pathway / Metabolic

Summary:
Cardiolipin (CL) is an important component of the inner mitochondrial membrane where it constitutes about 20% of the total lipid composition. It is essential for the optimal function of numerous enzymes that are involved in mitochondrial energy metabolism (Wikipedia). Cardiolipin biosynthesis occurs mainly in the mitochondria, but there also exists an alternative synthesis route for CDP-diacylglycerol that takes place in the endoplasmic reticulum. This second route may supplement this pathway. All membrane-localized enzymes are coloured dark green in the image. First, dihydroxyacetone phosphate (or glycerone phosphate) from glycolysis is used by the cytosolic enzyme glycerol-3-phosphate dehydrogenase [NAD(+)] to synthesize sn-glycerol 3-phosphate. Second, the mitochondrial outer membrane enzyme glycerol-3-phosphate acyltransferase esterifies an acyl-group to the sn-1 position of sn-glycerol 3-phosphate to form 1-acyl-sn-glycerol 3-phosphate (lysophosphatidic acid or LPA). Third, the enzyme 1-acyl-sn-glycerol-3-phosphate acyltransferase converts LPA into phosphatidic acid (PA or 1,2-diacyl-sn-glycerol 3-phosphate) by esterifying an acyl-group to the sn-2 position of the glycerol backbone. PA is then transferred to the inner mitochondrial membrane to continue cardiolipin synthesis. Fourth, magnesium-dependent phosphatidate cytidylyltransferase catalyzes the conversion of PA into CDP-diacylglycerol. Fifth, CDP-diacylglycerol--glycerol-3-phosphate 3-phosphatidyltransferase synthesizes phosphatidylglycerophosphate (PGP). Sixth, phosphatidylglycerophosphatase and protein-tyrosine phosphatase dephosphorylates PGP to form phosphatidylglycerol (PG). Last, cardiolipin synthase catalyzes the synthesis of cardiolipin by transferring a phosphatidyl group from a second CDP-diacylglycerol to PG. It requires a divalent metal cation cofactor.

References:
PMID 15057822, PMID 22673903, PMID 15489334, PMID 15632090